# De Novo Triacylglycerol Biosynthesis TG(16:0/18:1(9Z)/18:3(6Z,9Z,12Z)) (SMP0065222, PW066232)

Organism: Mus musculus
Category: Metabolic

## Description
A triglyceride (TG, triacylglycerol, TAG, or triacylglyceride) is an ester derived from glycerol and three fatty acids. Triglycerides are the main constituents of body fat in humans and other animals, as well as vegetable fat. They are also present in the blood to enable the bidirectional transference of adipose fat and blood glucose from the liver, and are a major component of human skin oils (Wikipedia). De novo biosynthesis of triglycerides is also known as the phosphatidic acid pathway, and it is mainly associated with the liver and adipose tissue. All membrane-localized enzymes are coloured dark green in the image. First, dihydroxyacetone phosphate (or glycerone phosphate) from glycolysis is used by the cytosolic enzyme glycerol-3-phosphate dehydrogenase [NAD(+)] to synthesize sn-glycerol 3-phosphate. Second, the mitochondrial outer membrane enzyme glycerol-3-phosphate acyltransferase esterifies an acyl-group to the sn-1 position of sn-glycerol 3-phosphate to form 1-acyl-sn-glycerol 3-phosphate (lysophosphatidic acid or LPA). The next three steps are localized to the endoplasmic reticulum membrane. The enzyme 1-acyl-sn-glycerol-3-phosphate acyltransferase converts LPA into phosphatidic acid (1,2-diacyl-sn-glycerol 3-phosphate) by esterifying an acyl-group to the sn-2 position of the glycerol backbone. Next, magnesium-dependent phosphatidate phosphatase catalyzes the conversion of phosphatidic acid into diacylglycerol. Last, the enzyme diacylglycerol O-acyltransferase synthesizes triacylglycerol from diacylglycerol and a fatty acyl-CoA.

## Steps
1. NADH + Dihydroxyacetone phosphate + Hydrogen Ion => NAD + Glycerol 3-phosphate; catalyst: Glycerol-3-phosphate dehydrogenase [NAD(+)], cytoplasmic (Gpd1)
2. Palmityl-CoA + Glycerol 3-phosphate => Coenzyme A + LPA(16:0/0:0); catalyst: Glycerol-3-phosphate acyltransferase 1, mitochondrial (Gpam)
3. Transport: LPA(16:0/0:0) [Mitochondrial Outer Membrane] => LPA(16:0/0:0) [Endoplasmic Reticulum Membrane]
4. Oleoyl-CoA + LPA(16:0/0:0) => Coenzyme A + PA(16:0/18:1(9Z)); catalyst: 1-acyl-sn-glycerol-3-phosphate acyltransferase beta (Agpat2)
5. PA(16:0/18:1(9Z)) + Water => DG(16:0/18:1(9Z)/0:0) + Phosphate; catalyst: Phosphatidate phosphatase LPIN1 (Lpin1)
6. DG(16:0/18:1(9Z)/0:0) + gamma-Linolenoyl-CoA => TG(16:0/18:1(9Z)/18:3(6Z,9Z,12Z)) + Coenzyme A; catalyst: Diacylglycerol O-acyltransferase 1 (Dgat1)

## Linked pathways
Glycolysis via Dihydroxyacetone phosphate

## Proteins
Diacylglycerol O-acyltransferase 1 (Dgat1, Q9Z2A7); Glycerol-3-phosphate acyltransferase 1, mitochondrial (Gpam, Q61586); Phosphatidate phosphatase LPIN1 (Lpin1, Q91ZP3); 1-acyl-sn-glycerol-3-phosphate acyltransferase beta (Agpat2, Q8K3K7); Glycerol-3-phosphate dehydrogenase [NAD(+)], cytoplasmic (Gpd1, P13707)

## Metabolites
Coenzyme A; DG(16:0/18:1(9Z)/0:0); Dihydroxyacetone phosphate; Glycerol 3-phosphate; Hydrogen Ion; LPA(16:0/0:0); NAD; NADH; Oleoyl-CoA; PA(16:0/18:1(9Z)); Palmityl-CoA; Phosphate; TG(16:0/18:1(9Z)/18:3(6Z,9Z,12Z)); Water; gamma-Linolenoyl-CoA